One subsystem of 574093.3 (emmamglass/PATHGENN), a genome-scale metabolic model of Streptococcus pneumoniae AP200: 4 reactions and 6 genes.
The model file names no subsystems; reactions are grouped by the subsystem or pathway that their identifiers have in BiGG, VMH, KEGG or MetaCyc, so a group may be only a fragment of its pathway.
Gene identifiers with a prefix, such as dia:Dtpsy_1592, appear to be sequence matches in KEGG and can belong to other species.

1. cis-1,3-Dichloropropene chlorohydrolase, EC 3.8.1.5
   cis-1,3-Dichloropropene + H2O ⇌ H+ + Cl- + cis-3-Chloro-2-propene-1-ol  (cytosol)
   Genes: dia:Dtpsy_1592

2. 1,2-Dichloroethane halidohydrolase, EC 3.8.1.5
   Dutch liquid + H2O ⇌ 2-Chloroethanol + H+ + Cl-  (cytosol)
   Genes: dia:Dtpsy_1592

3. trans-1,3-Dichloropropene chlorohydrolase, EC 3.8.1.5
   trans-1,3-Dichloropropene + H2O ⇌ trans-3-Chloro-2-propene-1-ol + H+ + Cl-  (cytosol)
   Genes: dia:Dtpsy_1592

4. cis-3-Chloro-2-propene-1-ol:NAD+ oxidoreductase, EC 1.1.1.1
   cis-3-Chloro-2-propene-1-ol + NAD ⇌ cis-3-Chloroallyl aldehyde + NADH + H+  (cytosol)
   Genes: spd:SPD_1834 or sne:SPN23F02730 or std:SPPN_10495 or spn:SP_1855 or spng:HMPREF1038_02167

Genes: spd:SPD_1834, sne:SPN23F02730, std:SPPN_10495, spn:SP_1855, spng:HMPREF1038_02167, dia:Dtpsy_1592

Subsystem: Chloroalkane and chloroalkene degradation